Cardiolipin Biosynthesis CL(22:5(4Z,7Z,10Z,13Z,16Z)/16:1(9Z)/22:5(7Z,10Z,13Z,16Z,19Z)/18:2(9Z,12Z)) (SMP0095329, PW096350)

Organism: Rattus norvegicus
Category: Metabolite Pathway / Metabolic

Description
Cardiolipin (CL) is an important component of the inner mitochondrial membrane where it constitutes about 20% of the total lipid composition. It is essential for the optimal function of numerous enzymes that are involved in mitochondrial energy metabolism (Wikipedia). Cardiolipin biosynthesis occurs mainly in the mitochondria, but there also exists an alternative synthesis route for CDP-diacylglycerol that takes place in the endoplasmic reticulum. This second route may supplement this pathway. All membrane-localized enzymes are coloured dark green in the image. First, dihydroxyacetone phosphate (or glycerone phosphate) from glycolysis is used by the cytosolic enzyme glycerol-3-phosphate dehydrogenase [NAD(+)] to synthesize sn-glycerol 3-phosphate. Second, the mitochondrial outer membrane enzyme glycerol-3-phosphate acyltransferase esterifies an acyl-group to the sn-1 position of sn-glycerol 3-phosphate to form 1-acyl-sn-glycerol 3-phosphate (lysophosphatidic acid or LPA). Third, the enzyme 1-acyl-sn-glycerol-3-phosphate acyltransferase converts LPA into phosphatidic acid (PA or 1,2-diacyl-sn-glycerol 3-phosphate) by esterifying an acyl-group to the sn-2 position of the glycerol backbone. PA is then transferred to the inner mitochondrial membrane to continue cardiolipin synthesis. Fourth, magnesium-dependent phosphatidate cytidylyltransferase catalyzes the conversion of PA into CDP-diacylglycerol. Fifth, CDP-diacylglycerol--glycerol-3-phosphate 3-phosphatidyltransferase synthesizes phosphatidylglycerophosphate (PGP). Sixth, phosphatidylglycerophosphatase and protein-tyrosine phosphatase dephosphorylates PGP to form phosphatidylglycerol (PG). Last, cardiolipin synthase catalyzes the synthesis of cardiolipin by transferring a phosphatidyl group from a second CDP-diacylglycerol to PG. It requires a divalent metal cation cofactor.

Reactions
1. NADH + Dihydroxyacetone phosphate + Hydrogen Ion => NAD + Glycerol 3-phosphate; catalyst: Glycerol-3-phosphate dehydrogenase [NAD(+)], cytoplasmic (Gpd1l)
2. Osbondoyl-CoA + Glycerol 3-phosphate => Coenzyme A + LPA(22:5(4Z,7Z,10Z,13Z,16Z)/0:0); catalyst: Glycerol-3-phosphate acyltransferase 2, mitochondrial (Gpat2)
3. LPA(22:5(4Z,7Z,10Z,13Z,16Z)/0:0) + Palmitoleyl-CoA => Coenzyme A + PA(22:5(4Z,7Z,10Z,13Z,16Z)/16:1(9Z)); catalyst: 1-acylglycerol-3-phosphate O-acyltransferase 1
4. Transport: PA(22:5(4Z,7Z,10Z,13Z,16Z)/16:1(9Z)) [Mitochondrial Outer Membrane] => PA(22:5(4Z,7Z,10Z,13Z,16Z)/16:1(9Z)) [Mitochondrial Inner Membrane]
5. Cytidine triphosphate + PA(22:5(4Z,7Z,10Z,13Z,16Z)/16:1(9Z)) => CDP-DG(22:5(4Z,7Z,10Z,13Z,16Z)/16:1(9Z)) + Pyrophosphate; catalyst: Phosphatidate cytidylyltransferase (Cds2); EC 2.7.7.41
6. CDP-DG(22:5(4Z,7Z,10Z,13Z,16Z)/16:1(9Z)) + Glycerol 3-phosphate => Cytidine monophosphate + PGP(22:5(4Z,7Z,10Z,13Z,16Z)/16:1(9Z)); catalyst: CDP-diacylglycerol--glycerol-3-phosphate 3-phosphatidyltransferase (Pgs1); EC 2.7.8.5
7. Water + PGP(22:5(4Z,7Z,10Z,13Z,16Z)/16:1(9Z)) => PG(22:5(4Z,7Z,10Z,13Z,16Z)/16:1(9Z)) + Phosphate; catalyst: Phosphatidylglycerophosphatase and protein-tyrosine phosphatase 1 (Ptpmt1)
8. CDP-DG(22:5(7Z,10Z,13Z,16Z,19Z)/18:2(9Z,12Z)) + PG(22:5(4Z,7Z,10Z,13Z,16Z)/16:1(9Z)) => Cytidine monophosphate + CL(22:5(4Z,7Z,10Z,13Z,16Z)/16:1(9Z)/22:5(7Z,10Z,13Z,16Z,19Z)/18:2(9Z,12Z)); catalyst: Cardiolipin synthase (CMP-forming) (Crls1)

Linked pathways
Glycolysis via Dihydroxyacetone phosphate

Proteins
Phosphatidate cytidylyltransferase (Cds2, G3V8W2); Phosphatidylglycerophosphatase and protein-tyrosine phosphatase 1 (Ptpmt1, G3V7B6); CDP-diacylglycerol--glycerol-3-phosphate 3-phosphatidyltransferase (Pgs1, D4A5W8); Cardiolipin synthase (CMP-forming) (Crls1, Q5U2V5); Glycerol-3-phosphate dehydrogenase [NAD(+)] (Gpd1l, D3ZAP9); Glycerol-3-phosphate acyltransferase 2, mitochondrial (Gpat2, D3ZI76); 1-acylglycerol-3-phosphate O-acyltransferase 1

Metabolites
CDP-DG(22:5(4Z,7Z,10Z,13Z,16Z)/16:1(9Z)); CDP-DG(22:5(7Z,10Z,13Z,16Z,19Z)/18:2(9Z,12Z)); CL(22:5(4Z,7Z,10Z,13Z,16Z)/16:1(9Z)/22:5(7Z,10Z,13Z,16Z,19Z)/18:2(9Z,12Z)); Coenzyme A; Cytidine monophosphate; Cytidine triphosphate; Dihydroxyacetone phosphate; Glycerol 3-phosphate; Hydrogen Ion; LPA(22:5(4Z,7Z,10Z,13Z,16Z)/0:0); NAD; NADH; Osbondoyl-CoA; PA(22:5(4Z,7Z,10Z,13Z,16Z)/16:1(9Z)); PG(22:5(4Z,7Z,10Z,13Z,16Z)/16:1(9Z)); PGP(22:5(4Z,7Z,10Z,13Z,16Z)/16:1(9Z)); Palmitoleyl-CoA; Phosphate; Pyrophosphate; Water

References
PMID 15057822, PMID 22673903, PMID 15489334, PMID 15632090